Metabolism of other amino acids in Homo sapiens
Subsystem of ecModel_batch (SysBioChalmers/EnzymeConstrained_humanModels), a genome-scale metabolic model of Homo sapiens. It holds 52 reactions and 26 genes.

1. (arm)
   ATP + H+ + selenate → pmet_HMR_7128  (cytosol)
   Genes: PAPSS1 or PAPSS2

2. (No1)
   6.3131e-05 prot_O43252 [extracellular] + pmet_HMR_7128 [cytosol] → adenylylselenate [cytosol] + PPi [cytosol]
   Genes: PAPSS1

3. (arm)
   adenylylselenate + ATP → pmet_HMR_7129  (cytosol)
   Genes: PAPSS1 or PAPSS2

4. (No1)
   6.3131e-05 prot_O43252 [extracellular] + pmet_HMR_7129 [cytosol] → 3-phosphoadenylylselenate [cytosol] + ADP [cytosol] + H+ [cytosol]
   Genes: PAPSS1

5. HMR_7130
   3-phosphoadenylylselenate + NADPH → H+ + NADP+ + PAP + selenite  (cytosol)

6. (arm)
   4 H+ + 3 NADPH + selenite → pmet_HMR_7131  (cytosol)
   Genes: TXNRD2 or TXNRD3 or TXNRD1 or ENSG00000283374

7. (No1)
   2.5025e-05 prot_Q9NNW7 [extracellular] + pmet_HMR_7131 [cytosol] → 3 H2O [cytosol] + 3 NADP+ [cytosol] + selenide [cytosol]
   Genes: TXNRD2

8. (No1)
   alanine [cytosol] + H+ [cytosol] + pyridoxal-phosphate [cytosol] + selenide [cytosol] + 6.0386e-06 prot_Q96I15 [extracellular] → pyridoxine-phosphate [cytosol] + selenocysteine [cytosol]
   Genes: SCLY

9. (reversible) (No1)
   pyridoxine-phosphate [cytosol] + selenocysteine [cytosol] + 6.0386e-06 prot_Q96I15 [extracellular] → alanine [cytosol] + H+ [cytosol] + pyridoxal-phosphate [cytosol] + selenide [cytosol]
   Genes: SCLY

10. (reversible) (arm)
   3 H2O + 3 NADP+ + selenide → pmet_HMR_7131_REV  (cytosol)
   Genes: TXNRD2 or TXNRD3 or TXNRD1 or ENSG00000283374

11. (reversible) (No1)
   5.9647e-06 prot_Q9NNW7 [extracellular] + pmet_HMR_7131_REV [cytosol] → 4 H+ [cytosol] + 3 NADPH [cytosol] + selenite [cytosol]
   Genes: TXNRD2

12. (reversible) (No2)
   5.9647e-06 prot_Q86VQ6 [extracellular] + pmet_HMR_7131_REV [cytosol] → 4 H+ [cytosol] + 3 NADPH [cytosol] + selenite [cytosol]
   Genes: TXNRD3

13. (reversible) (No3)
   5.9647e-06 prot_Q16881 [extracellular] + pmet_HMR_7131_REV [cytosol] → 4 H+ [cytosol] + 3 NADPH [cytosol] + selenite [cytosol]
   Genes: TXNRD1

14. (reversible) (No1)
   2-oxobutyrate [cytosol] + H+ [cytosol] + NH3 [cytosol] + selenocysteine [cytosol] + 3.7037e-05 prot_P32929 [extracellular] → H2O [cytosol] + selenocystathionine [cytosol]
   Genes: CTH

15. (No1)
   H2O [cytosol] + selenocystathionine [cytosol] + 3.7037e-05 prot_P32929 [extracellular] → 2-oxobutyrate [cytosol] + H+ [cytosol] + NH3 [cytosol] + selenocysteine [cytosol]
   Genes: CTH

16. (reversible) (No1)
   2-oxobutyrate [cytosol] + H+ [cytosol] + methaneselenol [cytosol] + NH3 [cytosol] + 3.7037e-05 prot_P32929 [extracellular] → H2O [cytosol] + selenomethionine [cytosol]
   Genes: CTH

17. (No1)
   H2O [cytosol] + selenomethionine [cytosol] + 3.7037e-05 prot_P32929 [extracellular] → 2-oxobutyrate [cytosol] + H+ [cytosol] + methaneselenol [cytosol] + NH3 [cytosol]
   Genes: CTH

18. (arm)
   H+ + NADPH + O2 + selenomethionine → pmet_HMR_7138  (cytosol)
   Genes: FMO3 or FMO1 or FMO4 or FMO2 or FMO5

19. (No1)
   pmet_HMR_7138 [cytosol] + 1.177e-05 prot_P31513 [extracellular] → H2O [cytosol] + NADP+ [cytosol] + selenomethionine-se-oxide [cytosol]
   Genes: FMO3

20. (No2)
   pmet_HMR_7138 [cytosol] + 1.177e-05 prot_Q01740 [extracellular] → H2O [cytosol] + NADP+ [cytosol] + selenomethionine-se-oxide [cytosol]
   Genes: FMO1

21. (No3)
   pmet_HMR_7138 [cytosol] + 1.177e-05 prot_P31512 [extracellular] → H2O [cytosol] + NADP+ [cytosol] + selenomethionine-se-oxide [cytosol]
   Genes: FMO4

22. (No4)
   pmet_HMR_7138 [cytosol] + 1.177e-05 prot_Q99518 [extracellular] → H2O [cytosol] + NADP+ [cytosol] + selenomethionine-se-oxide [cytosol]
   Genes: FMO2

23. (No5)
   pmet_HMR_7138 [cytosol] + 1.177e-05 prot_P49326 [extracellular] → H2O [cytosol] + NADP+ [cytosol] + selenomethionine-se-oxide [cytosol]
   Genes: FMO5

24. (arm)
   ATP + H2O + selenomethionine → pmet_HMR_7139  (cytosol)
   Genes: MAT2B or MAT1A or MAT2A

25. (No1)
   3.1458 prot_Q9NZL9 [extracellular] + pmet_HMR_7139 [cytosol] → Pi [cytosol] + PPi [cytosol] + se-adenosylselenomethionine [cytosol]
   Genes: MAT2B

26. (reversible) (arm)
   Pi + PPi + se-adenosylselenomethionine → pmet_HMR_7139_REV  (cytosol)
   Genes: MAT2B or MAT1A or MAT2A

27. (reversible) (No1)
   4.1708e-07 prot_Q9NZL9 [extracellular] + pmet_HMR_7139_REV [cytosol] → ATP [cytosol] + H2O [cytosol] + selenomethionine [cytosol]
   Genes: MAT2B

28. (reversible) (No2)
   4.1708e-07 prot_Q00266 [extracellular] + pmet_HMR_7139_REV [cytosol] → ATP [cytosol] + H2O [cytosol] + selenomethionine [cytosol]
   Genes: MAT1A

29. (reversible) (No3)
   4.1708e-07 prot_P31153 [extracellular] + pmet_HMR_7139_REV [cytosol] → ATP [cytosol] + H2O [cytosol] + selenomethionine [cytosol]
   Genes: MAT2A

30. (No2)
   3.1458 prot_Q00266 [extracellular] + pmet_HMR_7139 [cytosol] → Pi [cytosol] + PPi [cytosol] + se-adenosylselenomethionine [cytosol]
   Genes: MAT1A

31. (No3)
   3.1458 prot_P31153 [extracellular] + pmet_HMR_7139 [cytosol] → Pi [cytosol] + PPi [cytosol] + se-adenosylselenomethionine [cytosol]
   Genes: MAT2A

32. (No1)
   H2O [cytosol] + selenocystathionine [cytosol] + 7.1225e-06 prot_P35520 [extracellular] → selenohomocysteine [cytosol] + serine [cytosol]
   Genes: CBS

33. (reversible) (arm)
   adenosine + selenohomocysteine → pmet_HMR_7136_REV  (cytosol)
   Genes: AHCY or AHCYL2 or AHCYL1

34. (reversible) (No1)
   4.1671e-08 prot_P23526 [extracellular] + pmet_HMR_7136_REV [cytosol] → H2O [cytosol] + se-adenosyl-L-selenohomocysteine [cytosol]
   Genes: AHCY

35. (arm)
   H2O + se-adenosyl-L-selenohomocysteine → pmet_HMR_7136  (cytosol)
   Genes: AHCY or AHCYL2 or AHCYL1

36. (No1)
   4.1671e-08 prot_P23526 [extracellular] + pmet_HMR_7136 [cytosol] → adenosine [cytosol] + selenohomocysteine [cytosol]
   Genes: AHCY

37. (No2)
   4.1671e-08 prot_Q96HN2 [extracellular] + pmet_HMR_7136 [cytosol] → adenosine [cytosol] + selenohomocysteine [cytosol]
   Genes: AHCYL2

38. (No3)
   4.1671e-08 prot_O43865 [extracellular] + pmet_HMR_7136 [cytosol] → adenosine [cytosol] + selenohomocysteine [cytosol]
   Genes: AHCYL1

39. (reversible) (No2)
   4.1671e-08 prot_Q96HN2 [extracellular] + pmet_HMR_7136_REV [cytosol] → H2O [cytosol] + se-adenosyl-L-selenohomocysteine [cytosol]
   Genes: AHCYL2

40. (reversible) (No3)
   4.1671e-08 prot_O43865 [extracellular] + pmet_HMR_7136_REV [cytosol] → H2O [cytosol] + se-adenosyl-L-selenohomocysteine [cytosol]
   Genes: AHCYL1

41. (No2)
   2.5025e-05 prot_Q86VQ6 [extracellular] + pmet_HMR_7131 [cytosol] → 3 H2O [cytosol] + 3 NADP+ [cytosol] + selenide [cytosol]
   Genes: TXNRD3

42. (No3)
   2.5025e-05 prot_Q16881 [extracellular] + pmet_HMR_7131 [cytosol] → 3 H2O [cytosol] + 3 NADP+ [cytosol] + selenide [cytosol]
   Genes: TXNRD1

43. (No2)
   6.3131e-05 prot_O95340 [extracellular] + pmet_HMR_7129 [cytosol] → 3-phosphoadenylylselenate [cytosol] + ADP [cytosol] + H+ [cytosol]
   Genes: PAPSS2

44. (No2)
   6.3131e-05 prot_O95340 [extracellular] + pmet_HMR_7128 [cytosol] → adenylylselenate [cytosol] + PPi [cytosol]
   Genes: PAPSS2

45. (No1)
   D-alanine [peroxisome] + H2O [peroxisome] + O2 [peroxisome] + 1.8896e-05 prot_P14920 [extracellular] → H+ [peroxisome] + H2O2 [peroxisome] + NH3 [peroxisome] + pyruvate [peroxisome]
   Genes: DAO

46. (arm)
   DNA + se-adenosylselenomethionine → pmet_HMR_8640  (nucleus)
   Genes: (DNMT3B and DNMT1) or TRDMT1 or DNMT3A or DNMT3L

47. (No1)
   0.021368 prot_P26358 [extracellular] + 0.021368 prot_Q9UBC3 [extracellular] + pmet_HMR_8640 [nucleus] → DNA-5-methylcytosine [nucleus] + H+ [nucleus] + se-adenosyl-L-selenohomocysteine [nucleus]
   Genes: DNMT3B and DNMT1

48. (No2)
   0.021368 prot_O14717 [extracellular] + pmet_HMR_8640 [nucleus] → DNA-5-methylcytosine [nucleus] + H+ [nucleus] + se-adenosyl-L-selenohomocysteine [nucleus]
   Genes: TRDMT1

49. (No3)
   0.021368 prot_Q9Y6K1 [extracellular] + pmet_HMR_8640 [nucleus] → DNA-5-methylcytosine [nucleus] + H+ [nucleus] + se-adenosyl-L-selenohomocysteine [nucleus]
   Genes: DNMT3A

50. (No4)
   0.021368 prot_Q9UJW3 [extracellular] + pmet_HMR_8640 [nucleus] → DNA-5-methylcytosine [nucleus] + H+ [nucleus] + se-adenosyl-L-selenohomocysteine [nucleus]
   Genes: DNMT3L

51. (No1)
   D-arginine [peroxisome] + H2O [peroxisome] + O2 [peroxisome] + 6.9444e-06 prot_P14920 [extracellular] → 5-guanidino-2-oxopentanoate [peroxisome] + H+ [peroxisome] + H2O2 [peroxisome] + NH3 [peroxisome]
   Genes: DAO

52. (No1)
   D-ornithine [peroxisome] + H2O [peroxisome] + O2 [peroxisome] + 6.9444e-06 prot_P14920 [extracellular] → 5-amino-2-oxopentanoic acid [peroxisome] + H+ [peroxisome] + H2O2 [peroxisome] + NH3 [peroxisome]
   Genes: DAO